pyruvate fermentation to butanol II (engineered) in an organism or community that the file does not name
Subsystem of filtered-Reactions.tbl (DriesClose/Validation-PaRMMoSaHN), a genome-scale metabolic model of an organism or community that the file does not name. It holds 26 reactions and 5 genes.

1. Acetyl-CoA:acetyl-CoA C-acetyltransferase, EC 2.3.1.16, 2.3.1.9
   2 Acetyl-CoA ⇌ CoA + Acetoacetyl-CoA  (cytosol)
   Genes: OCPOBL_18985

2. (S)-3-Hydroxybutanoyl-CoA:NAD+ oxidoreductase, EC 1.1.1.35
   NAD + (S)-3-Hydroxybutyryl-CoA ⇌ H+ + NADH + Acetoacetyl-CoA  (cytosol)
   Genes: OCPOBL_18975

3. butanal:NAD+ oxidoreductase (CoA-acylating), EC 1.2.1.57
   NAD + CoA + Butanal ⇌ H+ + NADH + Butyryl-CoA  (cytosol)
   Genes: OCPOBL_06535 or OCPOBL_08295 or OCPOBL_15640

4. butanal:NADP+ oxidoreductase (CoA-acylating), EC 1.2.1.57
   NADP + CoA + Butanal ⇌ H+ + NADPH + Butyryl-CoA  (cytosol)
   Genes: OCPOBL_06535 or OCPOBL_08295 or OCPOBL_15640

5. butanoyl-CoA:acetyl-CoA C-butanoyltransferase, EC 2.3.1.9, 2.3.1.16
   Acetyl-CoA + Butyryl-CoA ⇌ CoA + 3-Oxohexanoyl-CoA  (cytosol)
   Genes: OCPOBL_18985

6. (S)-Hydroxyhexanoyl-CoA:NAD+ oxidoreductase, EC 1.1.1.35
   NAD + (S)-Hydroxyhexanoyl-CoA ⇌ H+ + NADH + 3-Oxohexanoyl-CoA  (cytosol)
   Genes: OCPOBL_18975

7. (S)-3-Hydroxybutanoyl-CoA hydro-lyase, EC 4.2.1.150
   (S)-3-Hydroxybutyryl-CoA ⇌ H2O + Crotonyl-CoA  (cytosol)

8. (3R)-3-Hydroxybutanoyl-CoA hydro-lyase, EC 4.2.1.150
   (R)-3-Hydroxybutanoyl-CoA ⇌ H2O + Crotonyl-CoA  (cytosol)

9. rxn03874, EC 4.2.1.150
   H+ + H2O + Crotonyl-CoA ⇌ 3-Hydroxybutanoyl-CoA  (cytosol)

10. (S)-3-Hydroxyhexadecanoyl-CoA:NAD+ oxidoreductase, EC 1.1.1.35
   NAD + (S)-3-Hydroxyhexadecanoyl-CoA ⇌ H+ + NADH + 3-Oxopalmitoyl-CoA  (cytosol)
   Genes: OCPOBL_18975

11. (S)-3-Hydroxydodecanoyl-CoA:NAD+ oxidoreductase, EC 1.1.1.35
   NAD + (S)-3-Hydroxydodecanoyl-CoA ⇌ H+ + NADH + 3-Oxododecanoyl-CoA  (cytosol)
   Genes: OCPOBL_18975

12. (S)-Hydroxydecanoyl-CoA:NAD+ oxidoreductase, EC 1.1.1.35
   NAD + (S)-Hydroxydecanoyl-CoA ⇌ H+ + NADH + 3-Oxodecanoyl-CoA  (cytosol)
   Genes: OCPOBL_18975

13. (S)-Hydroxyoctanoyl-CoA:NAD+ oxidoreductase, EC 1.1.1.35
   NAD + (S)-Hydroxyoctanoyl-CoA ⇌ H+ + NADH + 3-Oxooctanoyl-CoA  (cytosol)
   Genes: OCPOBL_18975

14. 3alpha,7alpha,24-trihydroxy-5beta-cholestanoyl-CoA:NAD+ oxidoreductase, EC 1.1.1.35
   NAD + 3alpha,7alpha,24-Trihydroxy-5beta-cholestanoyl-CoA ⇌ H+ + NADH + 3alpha,7alpha-Dihydroxy-5beta-24-oxocholestanoyl-CoA  (cytosol)
   Genes: OCPOBL_18975

15. 3alpha,7alpha,12alpha,24-tetrahydroxy-5beta-cholestanoyl-CoA:NAD+ oxidoreductase, EC 1.1.1.35
   NAD + 3alpha,7alpha,12alpha,24-Tetrahydroxy-5beta-cholestanoyl-CoA ⇌ H+ + NADH + 3alpha,7alpha,12alpha-Trihydroxy-5beta-24-oxocholestanoyl-CoA  (cytosol)
   Genes: OCPOBL_18975

16. 3alpha,7alpha,12alpha,24-tetrahydroxy-5beta-cholestanoyl-CoA:NAD+ oxidoreductase, EC 1.1.1.35
   NAD + (24R,25R)-3alpha,7alpha,12alpha,24-Tetrahydroxy-5beta-cholestan-26- oyl-CoA ⇌ H+ + NADH + 3alpha,7alpha,12alpha-Trihydroxy-5beta-24-oxocholestanoyl-CoA  (cytosol)
   Genes: OCPOBL_18975

17. (3S)-3-Hydroxyacyl-CoA:NAD+ oxidoreductase, EC 1.1.1.35
   NAD + (Hydroxymethylphenyl)succinyl-CoA ⇌ H+ + NADH + Benzoylsuccinyl-CoA  (cytosol)
   Genes: OCPOBL_18975

18. (S)-3-hydroxyacyl-CoA:NAD+ oxidoreductase, EC 1.1.1.35
   H+ + NADH + 3-Oxoadipyl-CoA → NAD + (3S)-3-Hydroxyadipyl-CoA  (cytosol)
   Genes: OCPOBL_18975

19. (3S)-3-Hydroxyacyl-CoA:NAD+ oxidoreductase, EC 1.1.1.35
   NAD + (S)-3-Hydroxyacyl-CoA ⇌ H+ + NADH + 3-Oxoacyl-CoA  (cytosol)
   Genes: OCPOBL_18975

20. (S)-3-Hydroxytetradecanoyl-CoA:NAD+ oxidoreductase, EC 1.1.1.35
   H+ + NADH + 3-Oxotetradecanoyl-CoA → NAD + (S)-3-Hydroxytetradecanoyl-CoA  (cytosol)
   Genes: OCPOBL_18975

21. rxn07680, EC 1.1.1.35
   NAD + 3-Hydroxy-OPC8-CoA ⇌ H+ + NADH + 3-Oxo-OPC8-CoA  (cytosol)
   Genes: OCPOBL_18975

22. rxn07684, EC 1.1.1.35
   NAD + 3-Hydroxy-OPC6-CoA ⇌ H+ + NADH + 3-Oxo-OPC6-CoA  (cytosol)
   Genes: OCPOBL_18975

23. rxn07688, EC 1.1.1.35
   NAD + 3-Hydroxy-OPC4-CoA ⇌ H+ + NADH + 3-Oxo-OPC4-CoA  (cytosol)
   Genes: OCPOBL_18975

24. 3-hydroxy-5-methylhex-4-enoyl-CoA:NAD+ oxidoreductase, EC 1.1.1.35
   NAD + 3-Hydroxy-5-methylhex-4-enoyl-CoA ⇌ H+ + NADH + 5-Methyl-3-oxo-4-hexenoyl-CoA  (cytosol)
   Genes: OCPOBL_18975

25. 3-hydroxyacyl-CoA dehydrogenase (3-oxooctadecanoyl-CoA), EC 1.1.1.35
   NAD + (S)-3-Hydroxyoctadecanoyl-CoA → H+ + NADH + 3-Oxostearoyl-CoA  (cytosol)
   Genes: OCPOBL_18975

26. 3-Hydroxy-2-methylpropanoate:NAD+ oxidoreductase, EC 1.1.1.35
   NAD + (2R)-3-hydroxy-2-methylpropanoate ⇌ H+ + NADH + (2S)-2-methyl-3-oxopropanoate  (cytosol)
   Genes: OCPOBL_18975